1501391.3 (emmamglass/ProbioticsAndWomensHealth): Fatty acid biosynthesis
Organism: Alistipes inops
42 reactions and 11 genes.
The model file names no subsystems; reactions are grouped by the subsystem or pathway that their identifiers have in BiGG, VMH, KEGG or MetaCyc, so a group may be only a fragment of its pathway.
Identifiers like ash:AL1_12410 are KEGG genes, often of other species, which seem to stand in for this genome's matching genes.

- Palmitate + ATP + CoA → Palmitoyl-CoA + PPi + AMP + H+ in the cytosol. Acyl-Coenzyme A Ligase (EC 6.2.1.3), encoded by ash:AL1_12410 or afd:Alfi_0371 or ada:A5CPEGH6_19380.
- (R)-3-Hydroxyoctanoyl-[acyl-carrier protein] ⇌ (2E)-Octenoyl-[acp] + H2O in the cytosol. Fatty-Acid Synthase (EC 2.3.1.85, 2.3.1.86, 4.2.1.58), encoded by ash:AL1_00760.
- NADPH + H+ + (2E)-Octenoyl-[acp] ⇌ NADP + Octanoyl-ACP in the cytosol. Enoyl-[Acyl-Carrier-Protein] Reductase (Nadph) (N-C8:0) (EC 1.3.1.10, 1.3.1.39, 2.3.1.85), encoded by bacc:BRDCF_p1423.
- Octanoyl-ACP + Malonyl-acyl-carrierprotein- ⇌ 3-oxodecanoyl-acp + CO2 + ACP in the cytosol. 3-oxo-decanoyl-[acyl-carrier protein] synthase (EC 2.3.1.179, 2.3.1.180, 2.3.1.41), encoded by ada:A5CPEGH6_05880.
- NADP + (R)-3-Hydroxydecanoyl-[acyl-carrier protein] ⇌ NADPH + H+ + 3-oxodecanoyl-acp in the cytosol. (3R)-3-Hydroxydecanoyl-[acyl-carrier-protein]:NADP+ oxidoreductase (EC 1.1.1.100, 2.3.1.85, 2.3.1.86), encoded by mvc:MSVAZ_2437 or acou:A5CBH24_23450 or ead:OV14_a1847.
- Butyryl-ACP + Malonyl-acyl-carrierprotein- ⇌ 3-Oxohexanoyl-[acp] + ACP + CO2 in the cytosol. 3-oxo-hexanoyl-[acyl-carrier protein] synthase (EC 2.3.1.179, 2.3.1.180, 2.3.1.41), encoded by ada:A5CPEGH6_05880.
- NADP + D-3-Hydroxyhexanoyl-[acp] ⇌ NADPH + 3-Oxohexanoyl-[acp] in the cytosol. 3-Hydroxyhexanoyl-[Acyl-Carrier Protein] Reductase (EC 1.1.1.100, 2.3.1.85, 2.3.1.86), encoded by mvc:MSVAZ_2437 or acou:A5CBH24_23450 or ead:OV14_a1847.
- Myristoyl-ACP + Malonyl-acyl-carrierprotein- ⇌ 3-oxohexadecanoyl-acp + CO2 + ACP in the cytosol. 3-oxoacyl-[acyl-carrier-protein] synthase (EC 2.3.1.179, 2.3.1.180, 2.3.1.41), encoded by ada:A5CPEGH6_05880.
- NADP + 2 H+ + R-3-hydroxypalmitoyl-acyl-carrierprotein- ⇌ NADPH + 3-oxohexadecanoyl-acp in the cytosol. (3R)-3-Hydroxypalmitoyl-[acyl-carrier-protein]:NADP+ oxidoreductase (EC 1.1.1.100, 2.3.1.85, 2.3.1.86), encoded by mvc:MSVAZ_2437 or acou:A5CBH24_23450 or ead:OV14_a1847.
- Dodecanoyl-ACP + Malonyl-acyl-carrierprotein- ⇌ 3-oxotetradecanoyl-acp + CO2 + ACP in the cytosol. Beta-Ketoacyl-Acp Synthetase (EC 2.3.1.179, 2.3.1.180, 2.3.1.41), encoded by ada:A5CPEGH6_05880.
- NADP + HMA ⇌ NADPH + 3-oxotetradecanoyl-acp in the cytosol. 3-Oxo-Meristoyl-[Acyl-Carrier Protein] Reductase (EC 1.1.1.100, 2.3.1.85, 2.3.1.86), encoded by mvc:MSVAZ_2437 or acou:A5CBH24_23450 or ead:OV14_a1847.
- Hexanoyl-ACP + H+ + Malonyl-acyl-carrierprotein- ⇌ 3-oxooctanoyl-acp + CO2 + ACP in the cytosol. 3-oxo-octanoyl-[acyl-carrier protein] synthase (EC 2.3.1.179, 2.3.1.180, 2.3.1.41), encoded by ada:A5CPEGH6_05880.
- NADP + (R)-3-Hydroxyoctanoyl-[acyl-carrier protein] ⇌ NADPH + H+ + 3-oxooctanoyl-acp in the cytosol. (3R)-3-Hydroxyoctanoyl-[acyl-carrier-protein]:NADP+ oxidoreductase (EC 1.1.1.100, 2.3.1.85, 2.3.1.86), encoded by mvc:MSVAZ_2437 or acou:A5CBH24_23450 or ead:OV14_a1847.
- Acetyl-ACP + Malonyl-acyl-carrierprotein- ⇌ Acetoacetyl-ACP + CO2 + ACP in the cytosol. Acetoacetyl-[Acyl-Carrier Protein] Synthase (EC 2.3.1.179, 2.3.1.180, 2.3.1.41), encoded by ada:A5CPEGH6_05880.
- NADP + (R)-3-Hydroxybutanoyl-[acyl-carrier protein] ⇌ NADPH + Acetoacetyl-ACP in the cytosol. (3R)-3-Hydroxybutanoyl-[acyl-carrier protein]:NADP+ oxidoreductase (EC 1.1.1.100, 2.3.1.85, 2.3.1.86), encoded by mvc:MSVAZ_2437 or acou:A5CBH24_23450 or ead:OV14_a1847.
- Decanoyl-ACP + Malonyl-acyl-carrierprotein- ⇌ 3-oxododecanoyl-acp + CO2 + ACP in the cytosol. 3-oxo-dodecanoyl-[acyl-carrier protein] synthase (EC 2.3.1.179, 2.3.1.180, 2.3.1.41), encoded by ada:A5CPEGH6_05880.
- NADP + D-3-Hydroxydodecanoyl-[acp] ⇌ NADPH + 3-oxododecanoyl-acp in the cytosol. 3-Oxo-Dodecanoyl-[Acyl-Carrier Protein] Reductase (EC 1.1.1.100, 2.3.1.85, 2.3.1.86), encoded by mvc:MSVAZ_2437 or acou:A5CBH24_23450 or ead:OV14_a1847.
- hexadecanoyl-acp + H+ + Malonyl-acyl-carrierprotein- ⇌ 3-Oxostearoyl-[acp] + CO2 + ACP in the cytosol. 3-Oxoacyl-[Acyl-Carrier-Protein] Synthase Homolog (EC 2.3.1.-, 2.3.1.179, 2.3.1.41), encoded by ada:A5CPEGH6_05880.
- H2O + Octanoyl-ACP ⇌ octanoate + H+ + ACP in the cytosol. Fatty-Acyl-Acp Hydrolase (N-C8:0) (EC 3.1.2.-, 3.1.2.14), encoded by ald:GFH31_12275.
- H2O + Decanoyl-ACP ⇌ Decanoate + H+ + ACP in the cytosol. Fatty-Acyl-Acp Hydrolase (N-C10:0) (EC 3.1.2.-, 3.1.2.14), encoded by ald:GFH31_12275.
- H2O + Dodecanoyl-ACP ⇌ ddca + H+ + ACP in the cytosol. 3.1.2.21-RXN (EC 3.1.2.14), encoded by ald:GFH31_12275.
- Malonyl-CoA + H+ + ACP ⇌ CoA + Malonyl-acyl-carrierprotein- in the cytosol. FabD (EC 2.3.1.39, 2.3.1.85, 2.3.1.86), encoded by ald:GFH31_07455.
- Acetyl-CoA + ACP ⇌ CoA + Acetyl-ACP in the cytosol. acetyl-CoA:[acyl-carrier-protein] S-acetyltransferase (EC 2.3.1.179, 2.3.1.180, 2.3.1.38), no gene assigned.
- NAD + Octanoyl-ACP ⇌ NADH + H+ + (2E)-Octenoyl-[acp] in the cytosol. Trans Oct-2-Enoyl-[Acp] Reductase (EC 1.3.1.9, 2.3.1.86), encoded by bacc:BRDCF_p1423.
- D-3-Hydroxyhexanoyl-[acp] ⇌ (2E)-Hexenoyl-[acp] + H2O in the cytosol. Fatty-Acid Synthase (EC 2.3.1.85, 2.3.1.86, 4.2.1.58), encoded by ash:AL1_00760.
- NADPH + H+ + (2E)-Hexenoyl-[acp] ⇌ NADP + Hexanoyl-ACP in the cytosol. Enoyl-[Acyl-Carrier-Protein] Reductase (Nadph) (N-C6:0) (EC 1.3.1.10, 1.3.1.39, 2.3.1.85), encoded by bacc:BRDCF_p1423.
- NAD + Hexanoyl-ACP ⇌ NADH + H+ + (2E)-Hexenoyl-[acp] in the cytosol. Trans Hex-2-Enoyl-[Acp]-Reductase (EC 1.3.1.9, 2.3.1.86), encoded by bacc:BRDCF_p1423.
- (R)-3-Hydroxydecanoyl-[acyl-carrier protein] ⇌ (2E)-Decenoyl-[acp] + H2O + H+ in the cytosol. Fatty-Acid Synthase (EC 2.3.1.85, 2.3.1.86, 4.2.1.58), encoded by ash:AL1_00760.
- NAD + Decanoyl-ACP ⇌ NADH + 2 H+ + (2E)-Decenoyl-[acp] in the cytosol. 2enoyl-acp reductase (c10:0) (EC 1.3.1.9, 2.3.1.86), encoded by bacc:BRDCF_p1423.
- NADPH + 2 H+ + (2E)-Decenoyl-[acp] ⇌ NADP + Decanoyl-ACP in the cytosol. Enoyl-[Acyl-Carrier-Protein] Reductase (Nadph) (N-C10:0) (EC 1.3.1.10, 2.3.1.85), encoded by bacc:BRDCF_p1423.
- (R)-3-Hydroxybutanoyl-[acyl-carrier protein] ⇌ But-2-enoyl-[acyl-carrier protein] + H2O in the cytosol. Crotonoyl-[Acyl-Carrier-Protein] Hydratase (EC 4.2.1.58), encoded by ash:AL1_00760.
- NAD + Butyryl-ACP ⇌ NADH + 2 H+ + But-2-enoyl-[acyl-carrier protein] in the cytosol. 2enoyl-acp reductase (c4:0) (EC 1.3.1.9, 2.3.1.86), encoded by bacc:BRDCF_p1423.
- NADPH + 2 H+ + But-2-enoyl-[acyl-carrier protein] ⇌ NADP + Butyryl-ACP in the cytosol. Enoyl-[Acyl-Carrier-Protein] Reductase (Nadph) (N-C4:0) (EC 1.3.1.10), encoded by bacc:BRDCF_p1423.
- D-3-Hydroxydodecanoyl-[acp] ⇌ (2E)-Dodecenoyl-[acp] + H2O in the cytosol. Fatty-Acid Synthase (EC 2.3.1.85, 2.3.1.86, 4.2.1.58), encoded by ash:AL1_00760.
- NAD + Dodecanoyl-ACP ⇌ NADH + 2 H+ + (2E)-Dodecenoyl-[acp] in the cytosol. Trans Dodec-2-Enoyl-[Acp] Reductase (EC 1.3.1.9, 2.3.1.86), encoded by bacc:BRDCF_p1423.
- NADPH + 2 H+ + (2E)-Dodecenoyl-[acp] ⇌ NADP + Dodecanoyl-ACP in the cytosol. Enoyl-[Acyl-Carrier-Protein] Reductase (Nadph) (N-C12:0) (EC 1.3.1.10, 1.3.1.39, 2.3.1.85), encoded by bacc:BRDCF_p1423.
- HMA ⇌ (2E)-Tetradecenoyl-[acp] + H2O in the cytosol. Fatty-Acid Synthase (EC 2.3.1.85, 2.3.1.86, 4.2.1.59), encoded by ash:AL1_00760.
- NAD + Myristoyl-ACP ⇌ NADH + 2 H+ + (2E)-Tetradecenoyl-[acp] in the cytosol. C-acyltransferase(decarboxylating, oxoacyl- and enoyl-reducing) (EC 1.3.1.9, 2.3.1.86), encoded by bacc:BRDCF_p1423.
- NADP + Myristoyl-ACP ⇌ NADPH + 2 H+ + (2E)-Tetradecenoyl-[acp] in the cytosol. C-acyltransferase(decarboxylating, oxoacyl- and enoyl-reducing and (EC 1.3.1.10, 2.3.1.85), encoded by bacc:BRDCF_p1423.
- R-3-hydroxypalmitoyl-acyl-carrierprotein- + 2 H+ ⇌ (2E)-Hexadecenoyl-[acp] + H2O in the cytosol. Fatty-Acid Synthase (EC 2.3.1.85, 2.3.1.86, 4.2.1.61), encoded by ash:AL1_00760.
- NADPH + H+ + (2E)-Hexadecenoyl-[acp] ⇌ NADP + hexadecanoyl-acp in the cytosol. Hexadecanoyl-[Acyl-Carrier Protein:Malonyl-Coa (EC 1.3.1.10, 2.3.1.85), encoded by bacc:BRDCF_p1423.
- NAD + hexadecanoyl-acp ⇌ NADH + H+ + (2E)-Hexadecenoyl-[acp] in the cytosol. 2enoyl-acp reductase (c16:0) (EC 1.3.1.9, 2.3.1.86), encoded by bacc:BRDCF_p1423.